Aminoacyl-tRNA biosynthesis in Streptococcus agalactiae serotype III (strain NEM316)
Subsystem of Path2Models BMID000000141059, a genome-scale metabolic model of Streptococcus agalactiae serotype III (strain NEM316). It holds 24 reactions and 25 genes.
The model assigns no subsystems; reactions are grouped by the KEGG pathway of their KEGG reaction, so a group may be only a fragment of its pathway. Arrows are two-way because the pipeline did not curate directions.

reaction | equation | compartment | EC | gene rule | PMID
10-Formyltetrahydrofolate:L-methionyl-tRNA N-formyltransferase | (6S)-5,6,7,8-tetrahydrofolate + N-formylmethionyl-tRNA(fMet) ⇌ 10-formyltetrahydrofolate(2-) + Met-tRNA(Met) | intracellular | 2.1.2.9 | gbs0304 | -
L-Methionine:tRNAMet ligase (AMP-forming) | H(+) + diphosphate(3-) + AMP + Met-tRNA(Met) ⇌ ATP + L-methionine zwitterion + tRNA(Met) | intracellular | 6.1.1.10 | gbs1611 | -
L-Cysteine:tRNA(Cys) ligase (AMP-forming) | H(+) + ATP + L-cysteine zwitterion + tRNA(Cys) ⇌ diphosphate(3-) + AMP + L-cysteinyl-tRNA(Cys) | intracellular | 6.1.1.16 | gbs0202 | -
L-Isoleucine:tRNA(Ile) ligase (AMP-forming) | H(+) + diphosphate(3-) + AMP + L-isoleucyl-tRNA(Ile) ⇌ L-isoleucine zwitterion + ATP + tRNA(Ile) | intracellular | 6.1.1.5 | gbs0532 | -
L-Asparagine:tRNA(Asn) ligase (AMP-forming) | H(+) + diphosphate(3-) + AMP + Asn-tRNA(Asn) ⇌ L-asparagine zwitterion + ATP + tRNA(Asn) | intracellular | 6.1.1.22 | gbs0572 | -
L-Histidine:tRNA(His) ligase (AMP-forming) | H(+) + diphosphate(3-) + AMP + L-histidyl-tRNA(His) ⇌ L-histidine zwitterion + ATP + tRNA(His) | intracellular | 6.1.1.21 | gbs2061 | -
L-Phenylalanine:tRNA(Ala) ligase (AMP-forming) | H(+) + diphosphate(3-) + AMP + L-phenylalanyl-tRNA(Phe) ⇌ ATP + tRNA(Phe) + L-phenylalanine | intracellular | 6.1.1.20 | gbs0886 or gbs0888 | -
L-Arginine:tRNA(Arg) ligase (AMP-forming) | 2 H(+) + diphosphate(3-) + AMP + Arg-tRNA(Arg) ⇌ ATP + L-argininium(1+) + tRNA(Arg) | intracellular | 6.1.1.19 | gbs2056 | -
glycine:tRNA(Gly) ligase (AMP-forming) | H(+) + diphosphate(3-) + AMP + glycyl-tRNA(Gly) ⇌ glycine + ATP + tRNA(Gly) | intracellular | 6.1.1.14 | gbs0258 or gbs0260 | -
L-Aspartate:tRNA(Asp) ligase (AMP-forming) | ATP + L-aspartate(1-) + tRNA(Asp) ⇌ diphosphate(3-) + AMP + L-aspartyl-tRNA(Asn) | intracellular | 6.1.1.12, 6.1.1.23 | gbs2060 | -
Asp-tRNA(Asn):L-glutamine amido-ligase (ADP-forming) | H2O + ATP + L-glutamine zwitterion + L-aspartyl-tRNA(Asn) ⇌ 2 H(+) + ADP + L-glutamate + Asn-tRNA(Asn) + phosphate | intracellular | 6.3.5.6 | gbs1711 or gbs1712 or gbs1713 | -
Glu-tRNA(Gln):L-glutamine amido-ligase(ADP-forming) | H2O + ATP + L-glutamine zwitterion + L-glutamyl-tRNA(Glu) ⇌ 2 H(+) + ADP + L-glutamate + Gln-tRNA(Gln) + phosphate | intracellular | 6.3.5.7 | gbs1711 or gbs1712 or gbs1713 | -
L-Glutamate:tRNA(Gln) ligase (AMP-forming) | H(+) + ATP + tRNA(Gln) + L-glutamate ⇌ diphosphate(3-) + AMP + L-glutamyl-tRNA(Glu) | intracellular | 6.1.1.24 | gbs0112 | -
L-glutamate:tRNA(Glu) ligase (AMP-forming) | ATP + L-glutamate + tRNA(Glu) ⇌ diphosphate(3-) + AMP + L-glutamyl-tRNA(Glu) | intracellular | 6.1.1.17, 6.1.1.24 | gbs0112 | -
L-Serine:tRNA(Ser) ligase (AMP-forming) | H(+) + diphosphate(3-) + AMP + L-seryl-tRNA(Ser) ⇌ ATP + L-serine + tRNA(Ser) | intracellular | 6.1.1.11 | gbs0343 | -
L-serine:tRNASec ligase (AMP-forming) | H(+) + ATP + L-serine + tRNA(Sec) ⇌ diphosphate(3-) + AMP + L-seryl-tRNA(Sec) | intracellular | 6.1.1.11 | gbs0343 | -
L-Valine:tRNAVal ligase (AMP-forming) | H(+) + diphosphate(3-) + AMP + L-valyl-tRNA(Val) ⇌ L-valine zwitterion + ATP + tRNA(Val) | intracellular | 6.1.1.9 | gbs0492 | -
L-Alanine:tRNA(Ala) ligase (AMP-forming) | H(+) + diphosphate(3-) + AMP + Ala-tRNA(Ala) ⇌ ATP + L-alanine zwitterion + tRNA(Ala) | intracellular | 6.1.1.7 | gbs0829 | -
L-Lysine:tRNALys ligase (AMP-forming) | H(+) + ATP + L-lysinium(1+) + MNXM95609 ⇌ diphosphate(3-) + AMP + L-lysyl-tRNA(Lys) | intracellular | 6.1.1.6 | gbs0771 | -
L-Leucine:tRNA(Leu) ligase (AMP-forming) | H(+) + diphosphate(3-) + AMP + Leu-tRNA(Leu) ⇌ L-leucine zwitterion + ATP + tRNA(Leu) | intracellular | 6.1.1.4 | gbs2012 | -
L-Threonine:tRNA(Thr) ligase (AMP-forming) | H(+) + diphosphate(3-) + AMP + L-threonyl-tRNA(Thr) ⇌ L-threonine zwitterion + ATP + tRNA(Thr) | intracellular | 6.1.1.3 | gbs0684 | -
L-Tryptophan -tRNA(Trp) ligase (AMP-forming) | H(+) + diphosphate(3-) + AMP + L-tryptophyl-tRNA(Trp) ⇌ ATP + tRNA(Trp) + L-tryptophan zwitterion | intracellular | 6.1.1.2 | gbs2127 | -
L-Tyrosine:tRNA(Tyr) ligase (AMP-forming) | H(+) + diphosphate(3-) + AMP + L-tyrosyl-tRNA(Tyr) ⇌ ATP + L-tyrosine zwitterion + tRNA(Tyr) | intracellular | 6.1.1.1 | gbs0154 | -
L-proline:tRNA(Pro) ligase (AMP-forming) | H(+) + diphosphate(3-) + AMP + L-prolyl-tRNA(Pro) ⇌ L-proline + ATP + tRNA(Pro) | intracellular | 6.1.1.15 | gbs1900 | -

Genes: gbs0304, gbs0532, gbs0572, gbs2061, gbs0886, gbs0888, gbs2056, gbs0202, gbs0258, gbs0260, gbs2060, gbs0343, gbs1611, gbs0492, gbs0829, gbs0771, gbs2012, gbs0684, gbs2127, gbs0154, gbs1900, gbs1711, gbs1712, gbs1713, gbs0112